Glycerophospholipid metabolism in Loktanella vestfoldensis SMR4r
Subsystem of EMBL GEMs Loktanella vestfoldensis SMR4r, a genome-scale metabolic model of Loktanella vestfoldensis SMR4r. It holds 110 reactions and 15 genes.
The model file names no subsystems; reactions are grouped by the subsystem or pathway that their identifiers have in BiGG, VMH, KEGG or MetaCyc, so a group may be only a fragment of its pathway.

1. Acyl-(acyl carrier protein):phosphate acyltransferase (C12:0)
   Dodecanoyl-ACP (n-C12:0ACP) + H+ + Phosphate => Acyl carrier protein + Dodecanoly-phosphate (n-C12:0)  (cytosol)
   Genes: WP_087207354.1 or (WP_007205102.1 and WP_087207354.1)

2. Acyl-phosphate:glycerol-3-phosphate acyltransferase (C12:0)
   Dodecanoly-phosphate (n-C12:0) + Glycerol 3-phosphate => 1-dodecanoyl-sn-glycerol 3-phosphate + H+ + Phosphate  (cytosol)
   Genes: WP_087209648.1

3. 1-tetradecanoyl-sn-glycerol 3-phosphate O-acyltransferase (n-C12:0), EC 2.3.1.51
   1-dodecanoyl-sn-glycerol 3-phosphate + Dodecanoyl-ACP (n-C12:0ACP) => Acyl carrier protein + 1,2-didodecanoyl-sn-glycerol 3-phosphate  (cytosol)

4. CDP-diacylglycerol synthetase (n-C12:0), EC 2.7.7.41
   CTP + H+ + 1,2-didodecanoyl-sn-glycerol 3-phosphate => CDP-1,2-didodecanoylglycerol + Diphosphate  (cytosol)
   Genes: WP_087206966.1

5. Phosphatidylglycerol synthase (n-C12:0), EC 2.7.8.5
   CDP-1,2-didodecanoylglycerol + Glycerol 3-phosphate => CMP + H+ + Phosphatidylglycerophosphate (didodecanoyl, n-C12:0)  (cytosol)
   Genes: WP_087213341.1

6. Phosphatidylglycerol phosphate phosphatase (n-C14:0), EC 3.1.3.27
   H2O + Phosphatidylglycerophosphate (didodecanoyl, n-C12:0) => Phosphatidylglycerol (didodecanoyl, n-C12:0) + Phosphate  (cytosol)
   Genes: WP_087207178.1

7. Phosphatidylserine syntase (n-C12:0), EC 2.7.8.8
   CDP-1,2-didodecanoylglycerol + L-Serine => CMP + H+ + Phosphatidylserine (didodecanoyl, n-C12:0)  (cytosol)
   Genes: WP_087212426.1

8. Phosphatidylserine decarboxylase (n-C12:0), EC 4.1.1.65
   H+ + Phosphatidylserine (didodecanoyl, n-C12:0) => CO2 + Phosphatidylethanolamine (didodecanoyl, n-C12:0)  (cytosol)

9. Acyl-(acyl carrier protein):phosphate acyltransferase (C14:0)
   H+ + Myristoyl-ACP (n-C14:0ACP) + Phosphate => Acyl carrier protein + Tetradecanoyl-phosphate (n-C14:0)  (cytosol)
   Genes: WP_087207354.1 or (WP_007205102.1 and WP_087207354.1)

10. Acyl-phosphate:glycerol-3-phosphate acyltransferase (C14:0)
   Glycerol 3-phosphate + Tetradecanoyl-phosphate (n-C14:0) => 1-tetradecanoyl-sn-glycerol 3-phosphate + H+ + Phosphate  (cytosol)
   Genes: WP_087209648.1

11. 1-tetradecanoyl-sn-glycerol 3-phosphate O-acyltransferase (n-C14:0), EC 2.3.1.51
   1-tetradecanoyl-sn-glycerol 3-phosphate + Myristoyl-ACP (n-C14:0ACP) => Acyl carrier protein + 1,2-ditetradecanoyl-sn-glycerol 3-phosphate  (cytosol)

12. CDP-diacylglycerol synthetase (n-C14:0), EC 2.7.7.41
   CTP + H+ + 1,2-ditetradecanoyl-sn-glycerol 3-phosphate => CDP-1,2-ditetradecanoylglycerol + Diphosphate  (cytosol)
   Genes: WP_087206966.1

13. Phosphatidylglycerol synthase (n-C14:0)
   CDP-1,2-ditetradecanoylglycerol + Glycerol 3-phosphate => CMP + H+ + Phosphatidylglycerophosphate (ditetradecanoyl, n-C14:0)  (cytosol)
   Genes: WP_087213341.1

14. Acyl-(acyl carrier protein):phosphate acyltransferase (C14:1)
   H+ + Phosphate + Cis-tetradec-7-enoyl-[acyl-carrier protein] (n-C14:1) => Acyl carrier protein + Tetradecanoyl-phosphate (n-C14:1)  (cytosol)
   Genes: WP_087207354.1 or (WP_007205102.1 and WP_087207354.1)

15. Acyl-phosphate:glycerol-3-phosphate acyltransferase (C14:1)
   Glycerol 3-phosphate + Tetradecanoyl-phosphate (n-C14:1) => 1-tetradec-7-enoyl-sn-glycerol 3-phosphate + H+ + Phosphate  (cytosol)
   Genes: WP_087209648.1

16. 1-tetradec-7-enoyl-sn-glycerol 3-phosphate O-acyltransferase (n-C14:1), EC 2.3.1.51
   1-tetradec-7-enoyl-sn-glycerol 3-phosphate + Cis-tetradec-7-enoyl-[acyl-carrier protein] (n-C14:1) => Acyl carrier protein + 1,2-ditetradec-7-enoyl-sn-glycerol 3-phosphate  (cytosol)

17. CDP-diacylglycerol synthetase (n-C14:1), EC 2.7.7.41
   CTP + H+ + 1,2-ditetradec-7-enoyl-sn-glycerol 3-phosphate => CDP-1,2-ditetradec-7-enoylglycerol + Diphosphate  (cytosol)
   Genes: WP_087206966.1

18. Phosphatidylglycerol synthase (n-C14:1)
   CDP-1,2-ditetradec-7-enoylglycerol + Glycerol 3-phosphate => CMP + H+ + Phosphatidylglycerophosphate (ditetradec-7-enoyl, n-C14:1)  (cytosol)
   Genes: WP_087213341.1

19. Phosphatidylglycerol phosphate phosphatase (n-C14:1)
   H2O + Phosphatidylglycerophosphate (ditetradec-7-enoyl, n-C14:1) => Phosphatidylglycerol (ditetradec-7-enoyl, n-C14:1) + Phosphate  (cytosol)

20. Phosphatidylserine syntase (n-C14:1)
   CDP-1,2-ditetradec-7-enoylglycerol + L-Serine => CMP + H+ + Phosphatidylserine (ditetradec-7-enoyl, n-C14:1)  (cytosol)
   Genes: WP_087212426.1

21. Phosphatidylserine decarboxylase (n-C14:1)
   H+ + Phosphatidylserine (ditetradec-7-enoyl, n-C14:1) => CO2 + Phosphatidylethanolamine (ditetradec-7-enoyl, n-C14:1)  (cytosol)

22. Acyl-(acyl carrier protein):phosphate acyltransferase (C16:0)
   H+ + Palmitoyl-ACP (n-C16:0ACP) + Phosphate => Acyl carrier protein + Hexadecanoyl-phosphate (n-C16:0)  (cytosol)
   Genes: WP_087207354.1 or (WP_007205102.1 and WP_087207354.1)

23. Acyl-phosphate:glycerol-3-phosphate acyltransferase (C16:0)
   Glycerol 3-phosphate + Hexadecanoyl-phosphate (n-C16:0) => 1-hexadecanoyl-sn-glycerol 3-phosphate + H+ + Phosphate  (cytosol)
   Genes: WP_087209648.1

24. 1-hexadecanoyl-sn-glycerol 3-phosphate O-acyltransferase (n-C16:0), EC 2.3.1.51
   1-hexadecanoyl-sn-glycerol 3-phosphate + Palmitoyl-ACP (n-C16:0ACP) => Acyl carrier protein + 1,2-dihexadecanoyl-sn-glycerol 3-phosphate  (cytosol)

25. CDP-diacylglycerol synthetase (n-C16:0), EC 2.7.7.41
   CTP + H+ + 1,2-dihexadecanoyl-sn-glycerol 3-phosphate => CDP-1,2-dihexadecanoylglycerol + Diphosphate  (cytosol)
   Genes: WP_087206966.1

26. Phosphatidylglycerol synthase (n-C16:0), EC 2.7.8.5
   CDP-1,2-dihexadecanoylglycerol + Glycerol 3-phosphate => CMP + H+ + Phosphatidylglycerophosphate (dihexadecanoyl, n-C16:0)  (cytosol)
   Genes: WP_087213341.1

27. Phosphatidylglycerol phosphate phosphatase (n-C16:0), EC 3.1.3.27
   H2O + Phosphatidylglycerophosphate (dihexadecanoyl, n-C16:0) => Phosphatidylglycerol (dihexadecanoyl, n-C16:0) + Phosphate  (cytosol)
   Genes: WP_087207178.1

28. Acyl-(acyl carrier protein):phosphate acyltransferase (C16:1)
   H+ + Cis-hexadec-9-enoyl-[acyl-carrier protein] (n-C16:1) + Phosphate => Acyl carrier protein + Hexadecanoyl-phosphate (n-C16:1)  (cytosol)
   Genes: WP_087207354.1 or (WP_007205102.1 and WP_087207354.1)

29. Acyl-phosphate:glycerol-3-phosphate acyltransferase (C16:1)
   Glycerol 3-phosphate + Hexadecanoyl-phosphate (n-C16:1) => 1-hexadec-9-enoyl-sn-glycerol 3-phosphate + H+ + Phosphate  (cytosol)
   Genes: WP_087209648.1

30. 1-hexadec-7-enoyl-sn-glycerol 3-phosphate O-acyltransferase (n-C16:1), EC 2.3.1.51
   1-hexadec-9-enoyl-sn-glycerol 3-phosphate + Cis-hexadec-9-enoyl-[acyl-carrier protein] (n-C16:1) => Acyl carrier protein + 1,2-dihexadec-9-enoyl-sn-glycerol 3-phosphate  (cytosol)

31. CDP-diacylglycerol synthetase (n-C16:1), EC 2.7.7.41
   CTP + H+ + 1,2-dihexadec-9-enoyl-sn-glycerol 3-phosphate => CDP-1,2-dihexadec-9-enoylglycerol + Diphosphate  (cytosol)
   Genes: WP_087206966.1

32. Phosphatidylglycerol synthase (n-C16:1), EC 2.7.8.5
   CDP-1,2-dihexadec-9-enoylglycerol + Glycerol 3-phosphate => CMP + H+ + Phosphatidylglycerophosphate (dihexadec-9-enoyl, n-C16:1)  (cytosol)
   Genes: WP_087213341.1

33. Phosphatidylglycerol phosphate phosphatase (n-C16:1), EC 3.1.3.27
   H2O + Phosphatidylglycerophosphate (dihexadec-9-enoyl, n-C16:1) => Phosphatidylglycerol (dihexadec-9-enoyl, n-C16:1) + Phosphate  (cytosol)
   Genes: WP_087207178.1

34. Acyl-(acyl carrier protein):phosphate acyltransferase (C18:0)
   H+ + Octadecanoyl-ACP (n-C18:0ACP) + Phosphate => Acyl carrier protein + Octadecanoyl-phosphate (n-C18:0)  (cytosol)
   Genes: WP_087207354.1 or (WP_007205102.1 and WP_087207354.1)

35. Acyl-phosphate:glycerol-3-phosphate acyltransferase (C18:0)
   Glycerol 3-phosphate + Octadecanoyl-phosphate (n-C18:0) => 1-octadecanoyl-sn-glycerol 3-phosphate + H+ + Phosphate  (cytosol)
   Genes: WP_087209648.1

36. 1-octadecanoyl-sn-glycerol 3-phosphate O-acyltransferase (n-C18:0), EC 2.3.1.51
   1-octadecanoyl-sn-glycerol 3-phosphate + Octadecanoyl-ACP (n-C18:0ACP) => Acyl carrier protein + 1,2-dioctadecanoyl-sn-glycerol 3-phosphate  (cytosol)

37. CDP-diacylglycerol synthetase (n-C18:0), EC 2.7.7.41
   CTP + H+ + 1,2-dioctadecanoyl-sn-glycerol 3-phosphate => CDP-1,2-dioctadecanoylglycerol + Diphosphate  (cytosol)
   Genes: WP_087206966.1

38. Phosphatidylglycerol synthase (n-C18:0), EC 2.7.8.5
   CDP-1,2-dioctadecanoylglycerol + Glycerol 3-phosphate => CMP + H+ + Phosphatidylglycerophosphate (dioctadecanoyl, n-C18:0)  (cytosol)
   Genes: WP_087213341.1

39. Phosphatidylglycerol phosphate phosphatase (n-C18:0), EC 3.1.3.27
   H2O + Phosphatidylglycerophosphate (dioctadecanoyl, n-C18:0) => Phosphatidylglycerol (dioctadecanoyl, n-C18:0) + Phosphate  (cytosol)
   Genes: WP_087207178.1

40. Phosphatidylserine syntase (n-C18:0), EC 2.7.8.8
   CDP-1,2-dioctadecanoylglycerol + L-Serine => CMP + H+ + Phosphatidylserine (dioctadecanoyl, n-C18:0)  (cytosol)
   Genes: WP_087212426.1

41. Phosphatidylserine decarboxylase (n-C18:0), EC 4.1.1.65
   H+ + Phosphatidylserine (dioctadecanoyl, n-C18:0) => CO2 + Phosphatidylethanolamine (dioctadecanoyl, n-C18:0)  (cytosol)

42. Acyl-(acyl carrier protein):phosphate acyltransferase (C18:1)
   H+ + Cis-octadec-11-enoyl-[acyl-carrier protein] (n-C18:1) + Phosphate => Acyl carrier protein + Octadecanoyl-phosphate (n-C18:1)  (cytosol)
   Genes: WP_087207354.1 or (WP_007205102.1 and WP_087207354.1)

43. Acyl-phosphate:glycerol-3-phosphate acyltransferase (C18:1)
   Glycerol 3-phosphate + Octadecanoyl-phosphate (n-C18:1) => 1-octadec-11-enoyl-sn-glycerol 3-phosphate + H+ + Phosphate  (cytosol)
   Genes: WP_087209648.1

44. 1-octadec-7-enoyl-sn-glycerol 3-phosphate O-acyltransferase (n-C18:1), EC 2.3.1.51
   1-octadec-11-enoyl-sn-glycerol 3-phosphate + Cis-octadec-11-enoyl-[acyl-carrier protein] (n-C18:1) => Acyl carrier protein + 1,2-dioctadec-11-enoyl-sn-glycerol 3-phosphate  (cytosol)

45. CDP-diacylglycerol synthetase (n-C18:1), EC 2.7.7.41
   CTP + H+ + 1,2-dioctadec-11-enoyl-sn-glycerol 3-phosphate => CDP-1,2-dioctadec-11-enoylglycerol + Diphosphate  (cytosol)
   Genes: WP_087206966.1

46. Phosphatidylglycerol synthase (n-C18:1), EC 2.7.8.5
   CDP-1,2-dioctadec-11-enoylglycerol + Glycerol 3-phosphate => CMP + H+ + Phosphatidylglycerophosphate (dioctadec-11-enoyl, n-C18:1)  (cytosol)
   Genes: WP_087213341.1

47. Phosphatidylglycerol phosphate phosphatase (n-C18:1), EC 3.1.3.27
   H2O + Phosphatidylglycerophosphate (dioctadec-11-enoyl, n-C18:1) => Phosphatidylglycerol (dioctadec-11-enoyl, n-C18:1) + Phosphate  (cytosol)
   Genes: WP_087207178.1

48. Glycerophosphodiester phosphodiesterase (Glycerophosphoglycerol), EC 3.1.4.46
   Glycerophosphoglycerol + H2O => Glycerol + Glycerol 3-phosphate + H+  (cytosol)
   Genes: WP_087208913.1 or WP_087209839.1

49. Glycerol-3-phosphate acyltransferase (C12:0), EC 2.3.1.15
   Dodecanoyl-ACP (n-C12:0ACP) + Glycerol 3-phosphate => 1-dodecanoyl-sn-glycerol 3-phosphate + Acyl carrier protein  (cytosol)
   Genes: WP_087213270.1 or (WP_007205102.1 and WP_087213270.1)

50. Glycerol-3-phosphate acyltransferase (C14:0), EC 2.3.1.15
   Glycerol 3-phosphate + Myristoyl-ACP (n-C14:0ACP) => 1-tetradecanoyl-sn-glycerol 3-phosphate + Acyl carrier protein  (cytosol)
   Genes: WP_087213270.1 or (WP_007205102.1 and WP_087213270.1)

51. Glycerol-3-phosphate acyltransferase (C14:1), EC 2.3.1.15
   Glycerol 3-phosphate + Cis-tetradec-7-enoyl-[acyl-carrier protein] (n-C14:1) => 1-tetradec-7-enoyl-sn-glycerol 3-phosphate + Acyl carrier protein  (cytosol)
   Genes: WP_087213270.1 or (WP_007205102.1 and WP_087213270.1)

52. Glycerol-3-phosphate acyltransferase (C16:0), EC 2.3.1.15
   Glycerol 3-phosphate + Palmitoyl-ACP (n-C16:0ACP) => 1-hexadecanoyl-sn-glycerol 3-phosphate + Acyl carrier protein  (cytosol)
   Genes: WP_087213270.1 or (WP_007205102.1 and WP_087213270.1)

53. Glycerol-3-phosphate acyltransferase (C16:1), EC 2.3.1.15
   Glycerol 3-phosphate + Cis-hexadec-9-enoyl-[acyl-carrier protein] (n-C16:1) => 1-hexadec-9-enoyl-sn-glycerol 3-phosphate + Acyl carrier protein  (cytosol)
   Genes: WP_087213270.1 or (WP_007205102.1 and WP_087213270.1)

54. Glycerol-3-phosphate acyltransferase (C18:0), EC 2.3.1.15
   Glycerol 3-phosphate + Octadecanoyl-ACP (n-C18:0ACP) => 1-octadecanoyl-sn-glycerol 3-phosphate + Acyl carrier protein  (cytosol)
   Genes: WP_087213270.1 or (WP_007205102.1 and WP_087213270.1)

55. Glycerol-3-phosphate acyltransferase (C18:1), EC 2.3.1.15
   Glycerol 3-phosphate + Cis-octadec-11-enoyl-[acyl-carrier protein] (n-C18:1) => 1-octadec-11-enoyl-sn-glycerol 3-phosphate + Acyl carrier protein  (cytosol)
   Genes: WP_087213270.1 or (WP_007205102.1 and WP_087213270.1)

56. Glycerol-3-phosphate dehydrogenase (NAD), EC 1.1.1.94
   Glycerol 3-phosphate + NAD+ <=> Dihydroxyacetone phosphate + H+ + NADH  (cytosol)
   Genes: WP_087211295.1

57. Lysophospholipase L2 (2-acylglycerophosphotidate, n-C12:0), EC 3.1.1.5
   2-dodecanoyl-sn-glycerol 3-phosphate + H2O => Dodecanoate (n-C12:0) + Glycerol 3-phosphate + 2 H+  (cytosol)
   Genes: WP_087208083.1

58. 2-acyl-glycerophospho-ethanolamine acyltransferase (n-C12:0)
   2-Acyl-sn-glycero-3-phosphoethanolamine (n-C12:0) + ATP + Dodecanoate (n-C12:0) => AMP + Phosphatidylethanolamine (didodecanoyl, n-C12:0) + Diphosphate  (cytosol)
   Genes: WP_087209600.1

59. Lysophospholipase L2 (2-acylglycerophosphotidate, n-C14:0), EC 3.1.1.5
   2-tetradecanoyl-sn-glycerol 3-phosphate + H2O => Glycerol 3-phosphate + 2 H+ + Tetradecanoate (n-C14:0)  (cytosol)
   Genes: WP_087208083.1

60. 2-acyl-glycerophospho-ethanolamine acyltransferase (n-C14:0)
   2-Acyl-sn-glycero-3-phosphoethanolamine (n-C14:0) + ATP + Tetradecanoate (n-C14:0) => AMP + Phosphatidylethanolamine (ditetradecanoyl, n-C14:0) + Diphosphate  (cytosol)
   Genes: WP_087209600.1

61. 2-acyl-glycerophospho-glycerol acyltransferase (n-C14:0)
   2-Acyl-sn-glycero-3-phosphoglycerol (n-C14:0) + ATP + Tetradecanoate (n-C14:0) => AMP + Phosphatidylglycerol (ditetradecanoyl, n-C14:0) + Diphosphate  (cytosol)
   Genes: WP_087209600.1

62. Lysophospholipase L2 (2-acylglycerophosphotidate, n-C14:1), EC 3.1.1.5
   2-tetradec-7-enoyl-sn-glycerol 3-phosphate + H2O => Glycerol 3-phosphate + 2 H+ + Tetradecenoate (n-C14:1)  (cytosol)
   Genes: WP_087208083.1

63. 2-acyl-glycerophospho-ethanolamine acyltransferase (n-C14:1)
   2-Acyl-sn-glycero-3-phosphoethanolamine (n-C14:1) + ATP + Tetradecenoate (n-C14:1) => AMP + Phosphatidylethanolamine (ditetradec-7-enoyl, n-C14:1) + Diphosphate  (cytosol)
   Genes: WP_087209600.1

64. Lysophospholipase L2 (2-acylglycerophosphotidate, n-C16:0), EC 3.1.1.5
   2-hexadecanoyl-sn-glycerol 3-phosphate + H2O => Glycerol 3-phosphate + 2 H+ + Hexadecanoate (n-C16:0)  (cytosol)
   Genes: WP_087208083.1

65. 2-acyl-glycerophospho-ethanolamine acyltransferase (n-C16:0), EC 2.3.1.40
   2-Acyl-sn-glycero-3-phosphoethanolamine (n-C16:0) + ATP + Hexadecanoate (n-C16:0) => AMP + Phosphatidylethanolamine (dihexadecanoyl, n-C16:0) + Diphosphate  (cytosol)
   Genes: WP_087209600.1

66. Lysophospholipase L2 (2-acylglycerophosphotidate, n-C16:1)
   2-hexadec-9-enoyl-sn-glycerol 3-phosphate + H2O => Glycerol 3-phosphate + 2 H+ + Hexadecenoate (n-C16:1)  (cytosol)
   Genes: WP_087208083.1

67. 2-acyl-glycerophospho-ethanolamine acyltransferase (n-C16:1)
   2-Acyl-sn-glycero-3-phosphoethanolamine (n-C16:1) + ATP + Hexadecenoate (n-C16:1) => AMP + Phosphatidylethanolamine (dihexadec-9enoyl, n-C16:1) + Diphosphate  (cytosol)
   Genes: WP_087209600.1

68. Lysophospholipase L2 (2-acylglycerophosphotidate, n-C18:0), EC 3.1.1.5
   2-octadecanoyl-sn-glycerol 3-phosphate + H2O => Glycerol 3-phosphate + 2 H+ + Octadecanoate (n-C18:0)  (cytosol)
   Genes: WP_087208083.1

69. Lysophospholipase L2 (2-acylglycerophosphotidate, n-C18:1)
   2-octadec-11-enoyl-sn-glycerol 3-phosphate + H2O => Glycerol 3-phosphate + 2 H+ + Octadecenoate (n-C18:1)  (cytosol)
   Genes: WP_087208083.1

70. 2-acyl-glycerophospho-ethanolamine acyltransferase (n-C18:1)
   2-Acyl-sn-glycero-3-phosphoethanolamine (n-C18:1) + ATP + Octadecenoate (n-C18:1) => AMP + Phosphatidylethanolamine (dioctadec-11-enoyl, n-C18:1) + Diphosphate  (cytosol)
   Genes: WP_087209600.1

71. Lysophospholipase L2 (2-acylglycerophosphoethanolamine, n-C12:0)
   2-Acyl-sn-glycero-3-phosphoethanolamine (n-C12:0) + H2O => Dodecanoate (n-C12:0) + Sn-Glycero-3-phosphoethanolamine + H+  (cytosol)
   Genes: WP_087208083.1

72. Glycerophosphodiester phosphodiesterase (Glycerophosphoethanolamine), EC 3.1.4.46
   Sn-Glycero-3-phosphoethanolamine + H2O => Ethanolamine + Glycerol 3-phosphate + H+  (cytosol)
   Genes: WP_087206709.1 or WP_087208913.1 or WP_087209839.1

73. Lysophospholipase L2 (2-acylglycerophosphoethanolamine, n-C14:1)
   2-Acyl-sn-glycero-3-phosphoethanolamine (n-C14:1) + H2O => Sn-Glycero-3-phosphoethanolamine + H+ + Tetradecenoate (n-C14:1)  (cytosol)
   Genes: WP_087208083.1

74. Phosphatidylglycerol phosphate phosphatase (periplasm, n-C14:0), EC 3.1.3.27
   H2O + Phosphatidylglycerophosphate (didodecanoyl, n-C12:0) => Phosphatidylglycerol (didodecanoyl, n-C12:0) + Phosphate  (periplasm)
   Genes: WP_087207178.1

75. Phospholipase A2 (phosphatidylglycerol, n-C12:0) (periplasm)
   H2O + Phosphatidylglycerol (didodecanoyl, n-C12:0) => 1-Acyl-sn-glycero-3-phosphoglycerol (n-C12:0) + Dodecanoate (n-C12:0) + H+  (periplasm)

76. Lysophospholipase L1 (2-acylglycerophosphoglycerol, n-C12:0) (periplasm)
   1-Acyl-sn-glycero-3-phosphoglycerol (n-C12:0) + H2O => Dodecanoate (n-C12:0) + Glycerophosphoglycerol + H+  (periplasm)
   Genes: WP_087206222.1

77. Phosphatidylglycerol phosphate phosphatase (periplasm, n-C14:0)
   H2O + Phosphatidylglycerophosphate (ditetradecanoyl, n-C14:0) => Phosphatidylglycerol (ditetradecanoyl, n-C14:0) + Phosphate  (periplasm)

78. Phospholipase A1 (phosphatidylglycerol, n-C14:0) (periplasm)
   H2O + Phosphatidylglycerol (ditetradecanoyl, n-C14:0) => 2-Acyl-sn-glycero-3-phosphoglycerol (n-C14:0) + H+ + Tetradecanoate (n-C14:0)  (periplasm)

79. Phospholipase A2 (phosphatidylglycerol, n-C14:0) (periplasm)
   H2O + Phosphatidylglycerol (ditetradecanoyl, n-C14:0) => 1-Acyl-sn-glycero-3-phosphoglycerol (n-C14:0) + H+ + Tetradecanoate (n-C14:0)  (periplasm)

80. Lysophospholipase L1 (2-acylglycerophosphoglycerol, n-C14:0) (periplasm)
   1-Acyl-sn-glycero-3-phosphoglycerol (n-C14:0) + H2O => Glycerophosphoglycerol + H+ + Tetradecanoate (n-C14:0)  (periplasm)
   Genes: WP_087206222.1

81. Phosphatidylglycerol phosphate phosphatase (periplasm, n-C14:1)
   H2O + Phosphatidylglycerophosphate (ditetradec-7-enoyl, n-C14:1) => Phosphatidylglycerol (ditetradec-7-enoyl, n-C14:1) + Phosphate  (periplasm)

82. Phospholipase A2 (phosphatidylglycerol, n-C14:1) (periplasm)
   H2O + Phosphatidylglycerol (ditetradec-7-enoyl, n-C14:1) => 1-Acyl-sn-glycero-3-phosphoglycerol (n-C14:1) + H+ + Tetradecenoate (n-C14:1)  (periplasm)

83. Lysophospholipase L1 (2-acylglycerophosphoglycerol, n-C14:1) (periplasm)
   1-Acyl-sn-glycero-3-phosphoglycerol (n-C14:1) + H2O => Glycerophosphoglycerol + H+ + Tetradecenoate (n-C14:1)  (periplasm)
   Genes: WP_087206222.1

84. Phosphatidylglycerol phosphate phosphatase (periplasm, n-C16:0), EC 3.1.3.27
   H2O + Phosphatidylglycerophosphate (dihexadecanoyl, n-C16:0) => Phosphatidylglycerol (dihexadecanoyl, n-C16:0) + Phosphate  (periplasm)
   Genes: WP_087207178.1

85. Phospholipase A2 (phosphatidylglycerol, n-C16:0) (periplasm)
   H2O + Phosphatidylglycerol (dihexadecanoyl, n-C16:0) => 1-Acyl-sn-glycero-3-phosphoglycerol (n-C16:0) + H+ + Hexadecanoate (n-C16:0)  (periplasm)

86. Lysophospholipase L1 (2-acylglycerophosphoglycerol, n-C16:0) (periplasm)
   1-Acyl-sn-glycero-3-phosphoglycerol (n-C16:0) + H2O => Glycerophosphoglycerol + H+ + Hexadecanoate (n-C16:0)  (periplasm)
   Genes: WP_087206222.1

87. Phosphatidylglycerol phosphate phosphatase (periplasm, n-C16:1), EC 3.1.3.27
   H2O + Phosphatidylglycerophosphate (dihexadec-9-enoyl, n-C16:1) => Phosphatidylglycerol (dihexadec-9-enoyl, n-C16:1) + Phosphate  (periplasm)
   Genes: WP_087207178.1

88. Phospholipase A2 (phosphatidylglycerol, n-C16:1) (periplasm)
   H2O + Phosphatidylglycerol (dihexadec-9-enoyl, n-C16:1) => 1-Acyl-sn-glycero-3-phosphoglycerol (n-C16:1) + H+ + Hexadecenoate (n-C16:1)  (periplasm)

89. Lysophospholipase L1 (2-acylglycerophosphoglycerol, n-C16:1) (periplasm)
   1-Acyl-sn-glycero-3-phosphoglycerol (n-C16:1) + H2O => Glycerophosphoglycerol + H+ + Hexadecenoate (n-C16:1)  (periplasm)
   Genes: WP_087206222.1

90. Phosphatidylglycerol phosphate phosphatase (periplasm, n-C18:0), EC 3.1.3.27
   H2O + Phosphatidylglycerophosphate (dioctadecanoyl, n-C18:0) => Phosphatidylglycerol (dioctadecanoyl, n-C18:0) + Phosphate  (periplasm)
   Genes: WP_087207178.1

91. Phospholipase A2 (phosphatidylglycerol, n-C18:0) (periplasm)
   H2O + Phosphatidylglycerol (dioctadecanoyl, n-C18:0) => 1-Acyl-sn-glycero-3-phosphoglycerol (n-C18:0) + H+ + Octadecanoate (n-C18:0)  (periplasm)

92. Lysophospholipase L1 (2-acylglycerophosphoglycerol, n-C18:0) (periplasm)
   1-Acyl-sn-glycero-3-phosphoglycerol (n-C18:0) + H2O => Glycerophosphoglycerol + H+ + Octadecanoate (n-C18:0)  (periplasm)
   Genes: WP_087206222.1

93. Phosphatidylglycerol phosphate phosphatase (periplasm, n-C18:1), EC 3.1.3.27
   H2O + Phosphatidylglycerophosphate (dioctadec-11-enoyl, n-C18:1) => Phosphatidylglycerol (dioctadec-11-enoyl, n-C18:1) + Phosphate  (periplasm)
   Genes: WP_087207178.1

94. Phospholipase A2 (phosphatidylglycerol, n-C18:1) (periplasm)
   H2O + Phosphatidylglycerol (dioctadec-11-enoyl, n-C18:1) => 1-Acyl-sn-glycero-3-phosphoglycerol (n-C18:1) + H+ + Octadecenoate (n-C18:1)  (periplasm)

95. Lysophospholipase L1 (2-acylglycerophosphoglycerol, n-C18:1) (periplasm)
   1-Acyl-sn-glycero-3-phosphoglycerol (n-C18:1) + H2O => Glycerophosphoglycerol + H+ + Octadecenoate (n-C18:1)  (periplasm)
   Genes: WP_087206222.1

96. Phospholipase A1 (phosphatidate, n-C12:0) (periplasm), EC 3.1.1.32
   H2O + 1,2-didodecanoyl-sn-glycerol 3-phosphate => 2-dodecanoyl-sn-glycerol 3-phosphate + Dodecanoate (n-C12:0)  (periplasm)

97. Phospholipase A1 (phosphatidate, n-C14:0) (periplasm), EC 3.1.1.32
   H2O + 1,2-ditetradecanoyl-sn-glycerol 3-phosphate => 2-tetradecanoyl-sn-glycerol 3-phosphate + Tetradecanoate (n-C14:0)  (periplasm)

98. Phospholipase A1 (phosphatidate, n-C14:1) (periplasm), EC 3.1.1.32
   H2O + 1,2-ditetradec-7-enoyl-sn-glycerol 3-phosphate => 2-tetradec-7-enoyl-sn-glycerol 3-phosphate + Tetradecenoate (n-C14:1)  (periplasm)

99. Phospholipase A1 (phosphatidate, n-C16:0) (periplasm), EC 3.1.1.32
   H2O + 1,2-dihexadecanoyl-sn-glycerol 3-phosphate => 2-hexadecanoyl-sn-glycerol 3-phosphate + Hexadecanoate (n-C16:0)  (periplasm)

100. Phospholipase A1 (phosphatidate, n-C16:1) (periplasm)
   H2O + 1,2-dihexadec-9-enoyl-sn-glycerol 3-phosphate => 2-hexadec-9-enoyl-sn-glycerol 3-phosphate + Hexadecenoate (n-C16:1)  (periplasm)

101. Phospholipase A1 (phosphatidate, n-C18:0) (periplasm), EC 3.1.1.32
   H2O + 1,2-dioctadecanoyl-sn-glycerol 3-phosphate => 2-octadecanoyl-sn-glycerol 3-phosphate + Octadecanoate (n-C18:0)  (periplasm)

102. Phospholipase A1 (phosphatidate, n-C18:1) (periplasm)
   H2O + 1,2-dioctadec-11-enoyl-sn-glycerol 3-phosphate => 2-octadec-11-enoyl-sn-glycerol 3-phosphate + Octadecenoate (n-C18:1)  (periplasm)

103. Phospholipase A1 (phosphatidylethanolamine, n-C12:0) (periplasm)
   H2O + Phosphatidylethanolamine (didodecanoyl, n-C12:0) => 2-Acyl-sn-glycero-3-phosphoethanolamine (n-C12:0) + Dodecanoate (n-C12:0) + H+  (periplasm)

104. Phospholipase A1 (phosphatidylethanolamine, n-C14:0) (periplasm)
   H2O + Phosphatidylethanolamine (ditetradecanoyl, n-C14:0) => 2-Acyl-sn-glycero-3-phosphoethanolamine (n-C14:0) + H+ + Tetradecanoate (n-C14:0)  (periplasm)

105. Phospholipase A1 (phosphatidylethanolamine, n-C14:1) (periplasm)
   H2O + Phosphatidylethanolamine (ditetradec-7-enoyl, n-C14:1) => 2-Acyl-sn-glycero-3-phosphoethanolamine (n-C14:1) + H+ + Tetradecenoate (n-C14:1)  (periplasm)

106. Phospholipase A1 (phosphatidylethanolamine, n-C16:0) (periplasm), EC 3.1.1.32
   H2O + Phosphatidylethanolamine (dihexadecanoyl, n-C16:0) => 2-Acyl-sn-glycero-3-phosphoethanolamine (n-C16:0) + H+ + Hexadecanoate (n-C16:0)  (periplasm)

107. Phospholipase A1 (phosphatidylethanolamine, n-C16:1) (periplasm)
   H2O + Phosphatidylethanolamine (dihexadec-9enoyl, n-C16:1) => 2-Acyl-sn-glycero-3-phosphoethanolamine (n-C16:1) + H+ + Hexadecenoate (n-C16:1)  (periplasm)

108. Phospholipase A1 (phosphatidylethanolamine, n-C18:1) (periplasm)
   H2O + Phosphatidylethanolamine (dioctadec-11-enoyl, n-C18:1) => 2-Acyl-sn-glycero-3-phosphoethanolamine (n-C18:1) + H+ + Octadecenoate (n-C18:1)  (periplasm)

109. Phospholipase A2 (phosphatidylethanolamine, n-C18:0) (periplasm)
   H2O + Phosphatidylethanolamine (dioctadecanoyl, n-C18:0) => 1-Acyl-sn-glycero-3-phosphoethanolamine (n-C18:0) + H+ + Octadecanoate (n-C18:0)  (periplasm)

110. Lysophospholipase L1 (2-acylglycerophosphoethanolamine, n-C18:0) (periplasm)
   1-Acyl-sn-glycero-3-phosphoethanolamine (n-C18:0) + H2O => Sn-Glycero-3-phosphoethanolamine + H+ + Octadecanoate (n-C18:0)  (periplasm)
   Genes: WP_087206222.1